Metabolic pathways - Mycobacterium intracellulare MOTT-02 (part 8 of 8)
KEGG pathway mit01100
Organism: Mycobacterium intracellulare MOTT-02 (Prokaryotes > Bacteria > Actinomycetota > Mycobacterium)
The steps and any description are KEGG's general ones. This genome's genes are matched to them by orthology.

[Further reactions]
- Acylglycerone phosphate <=> O-Alkylglycerone phosphate. Acylglycerone phosphate + Long-chain alcohol <=> O-Alkylglycerone phosphate + Long-chain acid anion (R04311, EC 2.5.1.26). Catalysed by alkyldihydroxyacetonephosphate synthase: OCO_21720.
- 1,2-Diacyl-sn-glycerol <=> Phosphatidate. ATP + 1,2-Diacyl-sn-glycerol <=> ADP + Phosphatidate (R02240, EC 2.7.1.107). Catalysed by diacylglycerol kinase (ATP): OCO_21710.
- N-Acetyl-D-glucosamine 6-phosphate <=> D-Glucosamine 6-phosphate. N-Acetyl-D-glucosamine 6-phosphate + H2O <=> D-Glucosamine 6-phosphate + Acetate (R02059, EC 3.5.1.25). Catalysed by N-acetylglucosamine-6-phosphate deacetylase: OCO_41740.
- cis-4-Hydroxy-D-proline <=> 1-Pyrroline-4-hydroxy-2-carboxylate. cis-4-Hydroxy-D-proline + Oxygen <=> 1-Pyrroline-4-hydroxy-2-carboxylate + Hydrogen peroxide (R04221, EC 1.4.3.3). Catalysed by D-amino-acid oxidase: OCO_26270.
- CDP-diacylglycerol <=> Phosphatidylglycerophosphate. CDP-diacylglycerol + sn-Glycerol 3-phosphate <=> CMP + Phosphatidylglycerophosphate (R01801, EC 2.7.8.5). Catalysed by CDP-diacylglycerol---glycerol-3-phosphate 3-phosphatidyltransferase: OCO_34650.
- CDP-diacylglycerol + Phosphatidylglycerol <=> Cardiolipin. Phosphatidylglycerol + CDP-diacylglycerol <=> Cardiolipin + CMP (R02030, EC 2.7.8.41). Catalysed by cardiolipin synthase (CMP-forming): OCO_27250.
- D-Glucose 6-phosphate <=> D-Glucose. ATP + D-Glucose <=> ADP + D-Glucose 6-phosphate (R00299, EC 2.7.1.2). Catalysed by glucokinase: OCO_44040.
- D-Glucose 6-phosphate <=> D-Fructose 6-phosphate (R00771, EC 5.3.1.9). Catalysed by glucose-6-phosphate isomerase: OCO_09360.
- D-Glucose 6-phosphate <=> 1D-myo-Inositol 3-phosphate (R07324, EC 5.5.1.4). Catalysed by myo-inositol-1-phosphate synthase: OCO_00620.
- D-Ornithine <=> 5-Amino-2-oxopentanoic acid. D-Ornithine + H2O + Oxygen <=> 5-Amino-2-oxopentanoic acid + Ammonia + Hydrogen peroxide (R02457, EC 1.4.3.3). Catalysed by D-amino-acid oxidase: OCO_26270.
- Glutathione <=> Cys-Gly. Glutathione + H2O <=> Cys-Gly + L-Glutamate (R00494, EC 3.4.19.13). Catalysed by gamma-glutamyltranspeptidase / glutathione hydrolase: OCO_06120.
- Cys-Gly <=> Glycine + L-Cysteine. Cys-Gly + H2O <=> L-Cysteine + Glycine (R00899, EC 3.4.11.1, 3.4.11.2). Catalysed by leucyl aminopeptidase: OCO_22280; aminopeptidase N: OCO_17700.
- Glutathione <=> (5-L-Glutamyl)-L-amino acid. Glutathione + L-Amino acid <=> Cys-Gly + (5-L-Glutamyl)-L-amino acid (R01262, EC 2.3.2.2). Catalysed by gamma-glutamyltranspeptidase / glutathione hydrolase: OCO_06120.
- R-S-Glutathione <=> R-S-Cysteinylglycine. R-S-Glutathione + H2O <=> R-S-Cysteinylglycine + L-Glutamate (R03916, EC 2.3.2.2). Catalysed by gamma-glutamyltranspeptidase / glutathione hydrolase: OCO_06120.
- R-S-Cysteinylglycine <=> S-Substituted L-cysteine. R-S-Cysteinylglycine + H2O <=> S-Substituted L-cysteine + Glycine (R04951, EC 3.4.11.1, 3.4.11.2). Catalysed by leucyl aminopeptidase: OCO_22280; aminopeptidase N: OCO_17700.
- Glutathione disulfide <=> Glutathione. Hydrogen peroxide + 2 Glutathione <=> Glutathione disulfide + 2 H2O (R00274, EC 1.11.1.9). Catalysed by glutathione peroxidase: OCO_39630.
- L-Fuculose 1-phosphate <=> Glycerone phosphate. L-Fuculose 1-phosphate <=> Glycerone phosphate + (S)-Lactaldehyde (R02262, EC 4.1.2.17). Catalysed by L-fuculose-phosphate aldolase: OCO_32870, OCO_43290.
- L-Fucose <=> L-Fucono-1,5-lactone. L-Fucose + NAD+ <=> L-Fucono-1,5-lactone + NADH + H+ (R08926, EC 1.1.1.122). Catalysed by D-threo-aldose 1-dehydrogenase: OCO_10100.
- Nitroalkane <=> Nitrite. Ethylnitronate + Oxygen + Reduced FMN <=> Acetaldehyde + Nitrite + FMN + H2O (R00025, EC 1.13.12.16). Catalysed by nitronate monooxygenase: OCO_26220, OCO_28220, OCO_33360, OCO_35000, OCO_49100.
- Peptide <=> L-Proline. Peptide + H2O <=> L-Proline + Peptide (R00135, EC 3.4.11.5). Catalysed by proline iminopeptidase: OCO_07220.
- L-Asparagine <=> L-Aspartate. L-Asparagine + H2O <=> L-Aspartate + Ammonia (R00485, EC 3.5.1.1). Catalysed by L-asparaginase: OCO_30790.
- Nitrile <=> Ammonia. Nitrile + 2 H2O <=> Carboxylate + Ammonia (R00540, EC 3.5.5.1). Catalysed by nitrilase: OCO_40500.
- L-Asparagine <=> L-Aspartate. ATP + L-Aspartate + L-Glutamine + H2O <=> AMP + Diphosphate + L-Asparagine + L-Glutamate (R00578, EC 6.3.5.4). Catalysed by asparagine synthase (glutamine-hydrolysing): OCO_22390, OCO_28900.
- ITP <=> IMP. ITP + H2O <=> IMP + Diphosphate (R00720, EC 3.6.1.66). Catalysed by XTP/dITP diphosphohydrolase: OCO_16220; nucleoside triphosphate diphosphatase: OCO_10490.
- ITP <=> IDP. ATP + IDP <=> ADP + ITP (R00722, EC 2.7.4.6). Catalysed by nucleoside-diphosphate kinase: OCO_17900.
- Ethanol <=> Acetaldehyde. Ethanol + NADP+ <=> Acetaldehyde + NADPH + H+ (R00746, EC 1.1.1.2). Catalysed by alcohol dehydrogenase (NADP+): OCO_37360.
- Ethanol <=> Acetaldehyde. Ethanol + NAD+ <=> Acetaldehyde + NADH + H+ (R00754, EC 1.1.1.1). Catalysed by alcohol dehydrogenase: OCO_22960; S-(hydroxymethyl)glutathione dehydrogenase / alcohol dehydrogenase: OCO_05980, OCO_20830; alcohol dehydrogenase, propanol-preferring: OCO_26870.
- Mannitol <=> D-Fructose. Mannitol + NAD+ <=> D-Fructose + NADH + H+ (R00868, EC 1.1.1.67). Catalysed by mannitol 2-dehydrogenase: OCO_47430.
- D-Sorbitol <=> D-Fructose. D-Sorbitol + NAD+ <=> D-Fructose + NADH + H+ (R00875, EC 1.1.1.14). Catalysed by L-iditol 2-dehydrogenase: OCO_49470.
- Dolichyl phosphate D-mannose <=> GDP-mannose + Dolichyl phosphate. GDP-mannose + Dolichyl phosphate <=> GDP + Dolichyl phosphate D-mannose (R01009, EC 2.4.1.83). Catalysed by dolichol-phosphate mannosyltransferase: OCO_24400.
- D-Ribose <=> D-Ribose 5-phosphate. ATP + D-Ribose <=> ADP + D-Ribose 5-phosphate (R01051, EC 2.7.1.15). Catalysed by ribokinase: OCO_03020, OCO_18010.
- Butanal <=> Butanoyl-CoA. Butanal + CoA + NAD+ <=> Butanoyl-CoA + NADH + H+ (R01172, EC 1.2.1.10). Catalysed by acetaldehyde dehydrogenase: OCO_05360, OCO_14620.
- O-Acetyl-L-homoserine <=> L-Homocysteine. O-Acetyl-L-homoserine + Hydrogen sulfide <=> L-Homocysteine + Acetate (R01287, EC 2.5.1.49). Catalysed by O-acetylhomoserine (thiol)-lyase: OCO_41810.
- 5-Methylcytosine <=> Thymine. 5-Methylcytosine + H2O <=> Thymine + Ammonia (R01411, EC 3.5.4.1). Catalysed by cytosine/creatinine deaminase: OCO_21750.
- Cob(I)alamin <=> Cobamide coenzyme. ATP + Cob(I)alamin <=> Triphosphate + Cobamide coenzyme (R01492, EC 2.5.1.17). Catalysed by cob(I)alamin adenosyltransferase: OCO_15920; cob(I)alamin adenosyltransferase: OCO_35320.
- Pyridoxal <=> Pyridoxine. Pyridoxine + NADP+ <=> Pyridoxal + NADPH + H+ (R01708, EC 1.1.1.65). Catalysed by pyridoxine 4-dehydrogenase: OCO_33320, OCO_38710, OCO_44810.
- Pyridoxal <=> Pyridoxamine. Pyridoxamine + H2O + Oxygen <=> Pyridoxal + Ammonia + Hydrogen peroxide (R01710, EC 1.4.3.5). Catalysed by pyridoxamine 5'-phosphate oxidase: OCO_08870.
- Pyridoxal <=> Pyridoxine. Pyridoxine + Oxygen <=> Pyridoxal + Hydrogen peroxide (R01711, EC 1.4.3.5). Catalysed by pyridoxamine 5'-phosphate oxidase: OCO_08870.
- (R)-S-Lactoylglutathione <=> (R)-Lactate. (R)-S-Lactoylglutathione + H2O <=> Glutathione + (R)-Lactate (R01736, EC 3.1.2.6). Catalysed by hydroxyacylglutathione hydrolase: OCO_32970.
- O-Acetyl-L-homoserine <=> L-Homoserine. Acetyl-CoA + L-Homoserine <=> CoA + O-Acetyl-L-homoserine (R01776, EC 2.3.1.31). Catalysed by homoserine O-acetyltransferase/O-succinyltransferase: OCO_41820.
- O-Acetyl-L-homoserine <=> L-Homocysteine. O-Acetyl-L-homoserine + Thiosulfate + Thioredoxin + H+ <=> L-Homocysteine + Sulfite + Thioredoxin disulfide + Acetate (R02026). Catalysed by cystathionine gamma-synthase: OCO_11080; O-acetylhomoserine (thiol)-lyase: OCO_41810.
- Imidazole-4-acetaldehyde <=> Imidazole-4-acetate. Imidazole-4-acetaldehyde + NAD+ + H2O <=> Imidazole-4-acetate + NADH + H+ (R04065, EC 1.2.1.3). Catalysed by aldehyde dehydrogenase (NAD+): OCO_06050, OCO_08120, OCO_11800, OCO_12500, OCO_13440, OCO_14280, OCO_17100, OCO_19020, OCO_33880, OCO_38460, OCO_48670, OCO_49740, OCO_50310.
- N-Methylhistamine <=> Methylimidazole acetaldehyde. N-Methylhistamine + H2O + Oxygen <=> Methylimidazole acetaldehyde + Ammonia + Hydrogen peroxide (R04674, EC 1.4.3.4). Catalysed by monoamine oxidase: OCO_11610, OCO_39080.
- Nicotinamide-beta-riboside <=> Nicotinamide. Nicotinamide-beta-riboside + Orthophosphate <=> Nicotinamide + alpha-D-Ribose 1-phosphate (R02294, EC 2.4.2.1). Catalysed by purine-nucleoside phosphorylase: OCO_41510.
- Nicotinamide D-ribonucleotide <=> NAD+. NAD+ + H2O <=> AMP + Nicotinamide D-ribonucleotide (R00103, EC 3.6.1.22, 3.6.1.9). Catalysed by NAD+ diphosphatase: OCO_40050; nucleoside triphosphate diphosphatase: OCO_10490.
- Nicotinamide D-ribonucleotide <=> NAD+. ATP + Nicotinamide D-ribonucleotide <=> Diphosphate + NAD+ (R00137, EC 2.7.7.18). Catalysed by nicotinate-nucleotide adenylyltransferase: OCO_18070.
- Deoxycytidine <=> Deoxyuridine. Deoxycytidine + H2O <=> Deoxyuridine + Ammonia (R02485, EC 3.5.4.5). Catalysed by cytidine deaminase: OCO_41620.
- Deoxyuridine <=> Uracil. Deoxyuridine + Orthophosphate <=> Uracil + 2-Deoxy-D-ribose 1-phosphate (R02484, EC 2.4.2.4, 2.4.2.1). Catalysed by thymidine phosphorylase: OCO_41610; purine-nucleoside phosphorylase: OCO_41510.
- (R)-S-Lactoylglutathione <=> Methylglyoxal. (R)-S-Lactoylglutathione <=> Glutathione + Methylglyoxal (R02530, EC 4.4.1.5). Catalysed by lactoylglutathione lyase: OCO_21380, OCO_36100.
- beta-D-Fructose 6-phosphate <=> alpha-D-Glucose 6-phosphate. alpha-D-Glucose 6-phosphate <=> beta-D-Fructose 6-phosphate (R02740, EC 5.3.1.9). Catalysed by glucose-6-phosphate isomerase: OCO_09360.
- 2-Deoxy-D-ribose 5-phosphate <=> D-Glyceraldehyde 3-phosphate. 2-Deoxy-D-ribose 5-phosphate <=> D-Glyceraldehyde 3-phosphate + Acetaldehyde (R01066, EC 4.1.2.4). Catalysed by deoxyribose-phosphate aldolase: OCO_45650.
- 2-Deoxy-D-ribose 5-phosphate <=> Deoxyribose. 2-Deoxy-D-ribose 5-phosphate + ADP <=> Deoxyribose + ATP (R02750, EC 2.7.1.15). Catalysed by ribokinase: OCO_03020, OCO_18010.
- 3-Oxoacyl-[acyl-carrier protein] <=> (3R)-3-Hydroxyacyl-[acyl-carrier protein]. (3R)-3-Hydroxyacyl-[acyl-carrier protein] + NADP+ <=> 3-Oxoacyl-[acyl-carrier protein] + NADPH + H+ (R02767, EC 1.1.1.100). Catalysed by 3-oxoacyl-[acyl-carrier protein] reductase: OCO_05110, OCO_07580, OCO_13290, OCO_14910, OCO_16340, OCO_16520, OCO_18800, OCO_19150, OCO_19160, OCO_28640, OCO_40390, OCO_48260, OCO_50810, OCO_50940.
- UDP-N-acetylmuramoyl-L-alanine <=> UDP-N-acetylmuramoyl-L-alanyl-D-glutamate. ATP + UDP-N-acetylmuramoyl-L-alanine + D-Glutamate <=> ADP + Orthophosphate + UDP-N-acetylmuramoyl-L-alanyl-D-glutamate (R02783, EC 6.3.2.9). Catalysed by UDP-N-acetylmuramoylalanine--D-glutamate ligase: OCO_22820.
- UDP-N-acetylmuramoyl-L-alanyl-gamma-D-glutamyl-L-lysine <=> UDPMurNAc(oyl-L-Ala-D-gamma-Glu-L-Lys-D-Ala-D-Ala). ATP + UDP-N-acetylmuramoyl-L-alanyl-gamma-D-glutamyl-L-lysine + D-Alanyl-D-alanine <=> ADP + Orthophosphate + UDPMurNAc(oyl-L-Ala-D-gamma-Glu-L-Lys-D-Ala-D-Ala) (R04573, EC 6.3.2.10). Catalysed by UDP-N-acetylmuramoyl-tripeptide--D-alanyl-D-alanine ligase: OCO_22800.
- UDPMurNAc(oyl-L-Ala-D-gamma-Glu-L-Lys-D-Ala-D-Ala) <=> MurAc(oyl-L-Ala-D-gamma-Glu-L-Lys-D-Ala-D-Ala)-diphospho-undecaprenol. UDPMurNAc(oyl-L-Ala-D-gamma-Glu-L-Lys-D-Ala-D-Ala) + di-trans,poly-cis-Undecaprenyl phosphate <=> UMP + MurAc(oyl-L-Ala-D-gamma-Glu-L-Lys-D-Ala-D-Ala)-diphospho-undecaprenol (R05629, EC 2.7.8.13). Catalysed by phospho-N-acetylmuramoyl-pentapeptide-transferase: OCO_22810.
- MurAc(oyl-L-Ala-D-gamma-Glu-L-Lys-D-Ala-D-Ala)-diphospho-undecaprenol <=> Undecaprenyl-diphospho-N-acetylmuramoyl-(N-acetylglucosamine)-L-alanyl-gamma-D-glutamyl-L-lysyl-D-alanyl-D-alanine. MurAc(oyl-L-Ala-D-gamma-Glu-L-Lys-D-Ala-D-Ala)-diphospho-undecaprenol + UDP-N-acetyl-alpha-D-glucosamine <=> Undecaprenyl-diphospho-N-acetylmuramoyl-(N-acetylglucosamine)-L-alanyl-gamma-D-glutamyl-L-lysyl-D-alanyl-D-alanine + UDP (R05662, EC 2.4.1.227). Catalysed by UDP-N-acetylglucosamine--N-acetylmuramyl-(pentapeptide) pyrophosphoryl-undecaprenol N-acetylglucosamine transferase: OCO_22840.
- Undecaprenyl-diphospho-N-acetylmuramoyl-(N-acetylglucosamine)-L-alanyl-gamma-D-glutamyl-L-lysyl-D-alanyl-D-alanine <=> Undecaprenyl-diphospho-N-acetylmuramoyl-(N-acetylglucosamine)-L-alanyl-D-isoglutaminyl-L-lysyl-D-alanyl-D-alanine. ATP + Undecaprenyl-diphospho-N-acetylmuramoyl-(N-acetylglucosamine)-L-alanyl-gamma-D-glutamyl-L-lysyl-D-alanyl-D-alanine + Ammonia <=> ADP + Orthophosphate + Undecaprenyl-diphospho-N-acetylmuramoyl-(N-acetylglucosamine)-L-alanyl-D-isoglutaminyl-L-lysyl-D-alanyl-D-alanine (R05030, EC 6.3.5.13). Catalysed by lipid II isoglutaminyl synthase (glutamine-hydrolysing): OCO_03420; lipid II isoglutaminyl synthase (glutamine-hydrolysing): OCO_03430.
- XTP <=> Xanthosine 5'-phosphate. XTP + H2O <=> Xanthosine 5'-phosphate + Diphosphate (R02720, EC 3.6.1.66). Catalysed by XTP/dITP diphosphohydrolase: OCO_16220.
- 5-Hydroxyindoleacetaldehyde <=> Serotonin. Serotonin + H2O + Oxygen <=> 5-Hydroxyindoleacetaldehyde + Ammonia + Hydrogen peroxide (R02908, EC 1.4.3.4). Catalysed by monoamine oxidase: OCO_11610, OCO_39080.
- Pantetheine <=> Pantetheine 4'-phosphate. ATP + Pantetheine <=> ADP + Pantetheine 4'-phosphate (R02971, EC 2.7.1.33). Catalysed by type I pantothenate kinase: OCO_11200; type III pantothenate kinase: OCO_04660.
- UDP-N-acetylmuramoyl-L-alanine <=> UDP-N-acetylmuramate. ATP + UDP-N-acetylmuramate + L-Alanine <=> ADP + Orthophosphate + UDP-N-acetylmuramoyl-L-alanine (R03193, EC 6.3.2.8). Catalysed by UDP-N-acetylmuramate--alanine ligase: OCO_22850.
- O-Acetyl-L-homoserine <=> L-Cystathionine. O-Acetyl-L-homoserine + L-Cysteine <=> L-Cystathionine + Acetate (R03217, EC 2.5.1.48). Catalysed by cystathionine gamma-synthase: OCO_11080.
- 4-Trimethylammoniobutanal <=> 4-Trimethylammoniobutanoate. 4-Trimethylammoniobutanal + NAD+ + H2O <=> 4-Trimethylammoniobutanoate + NADH + H+ (R03283, EC 1.2.1.3). Catalysed by aldehyde dehydrogenase (NAD+): OCO_06050, OCO_08120, OCO_11800, OCO_12500, OCO_13440, OCO_14280, OCO_17100, OCO_19020, OCO_33880, OCO_38460, OCO_48670, OCO_49740, OCO_50310.
- 2-Carboxy-2,5-dihydro-5-oxofuran-2-acetate <=> 3-Carboxy-cis,cis-muconate (R03307, EC 5.5.1.2). Catalysed by 3-carboxy-cis,cis-muconate cycloisomerase: OCO_33470.
- 3-Carboxy-cis,cis-muconate <=> 3,4-Dihydroxybenzoate. 3,4-Dihydroxybenzoate + Oxygen <=> 3-Carboxy-cis,cis-muconate (R01631, EC 1.13.11.3). Catalysed by protocatechuate 3,4-dioxygenase, alpha subunit: OCO_33480; protocatechuate 3,4-dioxygenase, beta subunit: OCO_33490.
- 3-(2,3-Dihydroxyphenyl)propanoate <=> 2-Hydroxy-6-oxonona-2,4-diene-1,9-dioate. 3-(2,3-Dihydroxyphenyl)propanoate + Oxygen <=> 2-Hydroxy-6-oxonona-2,4-diene-1,9-dioate (R04376, EC 1.13.11.16). Catalysed by 2,3-dihydroxyphenylpropionate 1,2-dioxygenase: OCO_07350, OCO_14340.
- 2-Carboxy-2,5-dihydro-5-oxofuran-2-acetate <=> 2-Oxo-2,3-dihydrofuran-5-acetate. 2-Carboxy-2,5-dihydro-5-oxofuran-2-acetate <=> 2-Oxo-2,3-dihydrofuran-5-acetate + CO2 (R03470, EC 4.1.1.44). Catalysed by 4-carboxymuconolactone decarboxylase: OCO_06080, OCO_07700, OCO_07990, OCO_21480, OCO_33870, OCO_37840.
- Cyanate <=> Carbamate. Cyanate + H+ + HCO3- <=> CO2 + Carbamate (R03546, EC 4.2.1.104). Catalysed by cyanate lyase: OCO_24890, OCO_44300.
- Carbamate <=> Carbamoyl phosphate. ATP + Carbamate <=> ADP + Carbamoyl phosphate (R01395, EC 6.3.5.5). Catalysed by carbamoyl-phosphate synthase large subunit: OCO_32370; carbamoyl-phosphate synthase small subunit: OCO_32380.
- D-Allose 6-phosphate <=> D-Allulose 6-phosphate (R09030, EC 5.3.1.6). Catalysed by ribose 5-phosphate isomerase B: OCO_17720.
- L-Selenocysteine <=> L-Alanine + Hydrogen selenide. L-Selenocysteine + Reduced acceptor <=> Hydrogen selenide + L-Alanine + Acceptor (R03599, EC 4.4.1.16). Catalysed by cysteine desulfurase / selenocysteine lyase: OCO_31700.
- Aminoacetone <=> Methylglyoxal. Aminoacetone + H2O + Oxygen <=> Methylglyoxal + Ammonia + Hydrogen peroxide (R02529, EC 1.4.3.4). Catalysed by monoamine oxidase: OCO_11610, OCO_39080.
- Phylloquinone <=> Phylloquinol. Phylloquinone + NADH + H+ <=> Phylloquinol + NAD+ (R03816, EC 1.6.5.2). Catalysed by NAD(P)H dehydrogenase (quinone): OCO_36680.
- Glutaminyl-tRNA <=> L-Glutamyl-tRNA(Gln). Glutaminyl-tRNA + L-Glutamate + Orthophosphate + ADP <=> L-Glutamyl-tRNA(Gln) + L-Glutamine + ATP + H2O (R03905, EC 6.3.5.7). Catalysed by aspartyl-tRNA(Asn)/glutamyl-tRNA(Gln) amidotransferase subunit A: OCO_36780; aspartyl-tRNA(Asn)/glutamyl-tRNA(Gln) amidotransferase subunit B: OCO_36750; aspartyl-tRNA(Asn)/glutamyl-tRNA(Gln) amidotransferase subunit C: OCO_36790.
- 3-Hydroxyisovaleryl-CoA <=> 3-Methylcrotonyl-CoA. 3-Hydroxyisovaleryl-CoA <=> 3-Methylcrotonyl-CoA + H2O (R04137, EC 4.2.1.17). Catalysed by enoyl-CoA hydratase: OCO_10970, OCO_17470, OCO_31590, OCO_37300; 3-hydroxyacyl-CoA dehydrogenase / enoyl-CoA hydratase / 3-hydroxybutyryl-CoA epimerase: OCO_08460.
- (2S,3S)-3-Hydroxy-2-methylbutanoyl-CoA <=> 2-Methylacetoacetyl-CoA. (2S,3S)-3-Hydroxy-2-methylbutanoyl-CoA + NAD+ <=> 2-Methylacetoacetyl-CoA + NADH + H+ (R04203, EC 1.1.1.35). Catalysed by 3-hydroxyacyl-CoA dehydrogenase / enoyl-CoA hydratase / 3-hydroxybutyryl-CoA epimerase: OCO_08460.
- (2S,3S)-3-Hydroxy-2-methylbutanoyl-CoA <=> 2-Methylbut-2-enoyl-CoA. (2S,3S)-3-Hydroxy-2-methylbutanoyl-CoA <=> 2-Methylbut-2-enoyl-CoA + H2O (R04204, EC 4.2.1.17). Catalysed by enoyl-CoA hydratase: OCO_10970, OCO_17470, OCO_31590, OCO_37300; 3-hydroxyacyl-CoA dehydrogenase / enoyl-CoA hydratase / 3-hydroxybutyryl-CoA epimerase: OCO_08460.
- 2-Methylbut-2-enoyl-CoA <=> (S)-2-Methylbutanoyl-CoA. (S)-2-Methylbutanoyl-CoA + Acceptor <=> 2-Methylbut-2-enoyl-CoA + Reduced acceptor (R03172, EC 1.3.8.5, 1.3.8.7). Catalysed by acyl-CoA dehydrogenase: OCO_00320, OCO_02680, OCO_07720, OCO_09600, OCO_13330, OCO_13430, OCO_13880, OCO_23360, OCO_28680, OCO_37690, OCO_38700, OCO_38790, OCO_47040, OCO_48520, OCO_49710; short-chain 2-methylacyl-CoA dehydrogenase: OCO_17410.
- 3-(3-Hydroxyphenyl)propanoic acid <=> 3-(2,3-Dihydroxyphenyl)propanoate. 3-(3-Hydroxyphenyl)propanoic acid + Oxygen + NADH + H+ <=> 3-(2,3-Dihydroxyphenyl)propanoate + H2O + NAD+ (R06786, EC 1.14.13.127). Catalysed by 3-(3-hydroxy-phenyl)propionate hydroxylase: OCO_07340.
- Phenylpropanoate <=> cis-3-(Carboxy-ethyl)-3,5-cyclo-hexadiene-1,2-diol. Phenylpropanoate + Oxygen + NADH + H+ <=> cis-3-(Carboxy-ethyl)-3,5-cyclo-hexadiene-1,2-diol + NAD+ (R06782, EC 1.14.12.19). Catalysed by 3-phenylpropionate/trans-cinnamate dioxygenase ferredoxin reductase component: OCO_23020, OCO_26790.
- 5-Hydroxyindoleacetaldehyde <=> 5-Hydroxyindoleacetate. 5-Hydroxyindoleacetaldehyde + NAD+ + H2O <=> 5-Hydroxyindoleacetate + H+ + NADH (R04903, EC 1.2.1.3). Catalysed by aldehyde dehydrogenase (NAD+): OCO_06050, OCO_08120, OCO_11800, OCO_12500, OCO_13440, OCO_14280, OCO_17100, OCO_19020, OCO_33880, OCO_38460, OCO_48670, OCO_49740, OCO_50310.
- 5-Hydroxykynurenamine <=> 4,6-Dihydroxyquinoline. 5-Hydroxykynurenamine + H2O + Oxygen <=> 4,6-Dihydroxyquinoline + Ammonia + Hydrogen peroxide + H2O (R04908, EC 1.4.3.4). Catalysed by monoamine oxidase: OCO_11610, OCO_39080.
- Se-Methyl-L-selenocysteine <=> Methaneselenol. Se-Methyl-L-selenocysteine + H2O <=> Pyruvate + Ammonia + Methaneselenol (R09366, EC 4.4.1.1). Catalysed by cystathionine gamma-lyase: OCO_36860.
- L-Selenocysteine <=> L-Selenocystathionine. O-Phosphorylhomoserine + L-Selenocysteine <=> L-Selenocystathionine + Orthophosphate (R04944, EC 2.5.1.48). Catalysed by cystathionine gamma-synthase: OCO_11080.
- L-Selenocystathionine <=> Selenohomocysteine. L-Selenocystathionine + H2O <=> Selenohomocysteine + Ammonia + Pyruvate (R04941, EC 4.4.1.13). Catalysed by cysteine-S-conjugate beta-lyase: OCO_20950.
- Selenohomocysteine <=> L-Selenomethionine. Selenohomocysteine + 5-Methyltetrahydropteroyltri-L-glutamate <=> L-Selenomethionine + Tetrahydropteroyltri-L-glutamate (R09365, EC 2.1.1.13, 2.1.1.14). Catalysed by 5-methyltetrahydrofolate--homocysteine methyltransferase: OCO_23810; 5-methyltetrahydropteroyltriglutamate--homocysteine methyltransferase: OCO_11660.
- L-Selenomethionine <=> Methaneselenol. L-Selenomethionine + H2O <=> Methaneselenol + Ammonia + 2-Oxobutanoate (R04770, EC 4.4.1.1). Catalysed by cystathionine gamma-lyase: OCO_36860.
- L-Selenomethionine <=> Selenomethionyl-tRNA(Met). ATP + L-Selenomethionine + tRNA(Met) <=> AMP + Diphosphate + Selenomethionyl-tRNA(Met) (R04773, EC 6.1.1.10). Catalysed by methionyl-tRNA synthetase: OCO_10290.
- L-Selenocysteine <=> L-Selenocystathionine. O-Succinyl-L-homoserine + L-Selenocysteine <=> L-Selenocystathionine + Succinate (R04946, EC 2.5.1.48). Catalysed by cystathionine gamma-synthase: OCO_11080.
- trans-3-Chloroacrylic acid <=> trans-3-Chloroallyl aldehyde. trans-3-Chloroallyl aldehyde + H2O <=> trans-3-Chloroacrylic acid + 2 H+ (R05237, EC 1.2.1.3). Catalysed by aldehyde dehydrogenase (NAD+): OCO_06050, OCO_08120, OCO_11800, OCO_12500, OCO_13440, OCO_14280, OCO_17100, OCO_19020, OCO_33880, OCO_38460, OCO_48670, OCO_49740, OCO_50310.
- trans-3-Chloroallyl aldehyde <=> trans-3-Chloro-2-propene-1-ol. trans-3-Chloro-2-propene-1-ol + NAD+ <=> trans-3-Chloroallyl aldehyde + NADH + H+ (R05233, EC 1.1.1.1). Catalysed by alcohol dehydrogenase: OCO_22960; S-(hydroxymethyl)glutathione dehydrogenase / alcohol dehydrogenase: OCO_05980, OCO_20830; alcohol dehydrogenase, propanol-preferring: OCO_26870.
- trans-3-Chloro-2-propene-1-ol <=> trans-1,3-Dichloropropene. trans-1,3-Dichloropropene + H2O <=> trans-3-Chloro-2-propene-1-ol + Hydrochloric acid (R05367, EC 3.8.1.5). Catalysed by haloalkane dehalogenase: OCO_03110, OCO_20930.
- cis-3-Chloroacrylic acid <=> cis-3-Chloroallyl aldehyde. cis-3-Chloroallyl aldehyde + H2O <=> cis-3-Chloroacrylic acid + 2 H+ (R05238, EC 1.2.1.3). Catalysed by aldehyde dehydrogenase (NAD+): OCO_06050, OCO_08120, OCO_11800, OCO_12500, OCO_13440, OCO_14280, OCO_17100, OCO_19020, OCO_33880, OCO_38460, OCO_48670, OCO_49740, OCO_50310.
- cis-3-Chloroallyl aldehyde <=> cis-3-Chloro-2-propene-1-ol. cis-3-Chloro-2-propene-1-ol + NAD+ <=> cis-3-Chloroallyl aldehyde + NADH + H+ (R05234, EC 1.1.1.1). Catalysed by alcohol dehydrogenase: OCO_22960; S-(hydroxymethyl)glutathione dehydrogenase / alcohol dehydrogenase: OCO_05980, OCO_20830; alcohol dehydrogenase, propanol-preferring: OCO_26870.
- cis-3-Chloro-2-propene-1-ol <=> cis-1,3-Dichloropropene. cis-1,3-Dichloropropene + H2O <=> cis-3-Chloro-2-propene-1-ol + Hydrochloric acid (R05368, EC 3.8.1.5). Catalysed by haloalkane dehalogenase: OCO_03110, OCO_20930.
- Chloroacetic acid <=> Chloroacetaldehyde. Chloroacetaldehyde + NAD+ + H2O <=> Chloroacetic acid + NADH + H+ (R05286, EC 1.2.1.3). Catalysed by aldehyde dehydrogenase (NAD+): OCO_06050, OCO_08120, OCO_11800, OCO_12500, OCO_13440, OCO_14280, OCO_17100, OCO_19020, OCO_33880, OCO_38460, OCO_48670, OCO_49740, OCO_50310.
- 2-Chloroethanol <=> 1,2-Dichloroethane. 1,2-Dichloroethane + H2O <=> 2-Chloroethanol + Hydrochloric acid (R05284, EC 3.8.1.5). Catalysed by haloalkane dehalogenase: OCO_03110, OCO_20930.
- Chloroacetic acid <=> Glycolate. Chloroacetic acid + H2O <=> Glycolate + Hydrochloric acid (R05287, EC 3.8.1.2). Catalysed by 2-haloacid dehalogenase: OCO_01440, OCO_06360.
- Adipyl-CoA <=> 5-Carboxy-2-pentenoyl-CoA. Adipyl-CoA + FAD <=> 5-Carboxy-2-pentenoyl-CoA + FADH2 (R06943, EC 1.3.99.-). Catalysed by acyl-CoA dehydrogenase: OCO_16330.
- cis-2-Chloro-4-carboxymethylenebut-2-en-1,4-olide <=> 2-Chloromaleylacetate. cis-2-Chloro-4-carboxymethylenebut-2-en-1,4-olide + H2O <=> 2-Chloromaleylacetate (R05511, EC 3.1.1.45). Catalysed by carboxymethylenebutenolidase: OCO_24360, OCO_34780.
- Biuret <=> Urea-1-carboxylate. Biuret + H2O <=> Urea-1-carboxylate + Ammonia (R05563, EC 3.5.1.84). Catalysed by biuret amidohydrolase: OCO_16710.
- Cobalt-precorrin 3 <=> Cobalt-precorrin 4. Cobalt-precorrin 3 + S-Adenosyl-L-methionine <=> Cobalt-precorrin 4 + S-Adenosyl-L-homocysteine (R05809, EC 2.1.1.131). Catalysed by precorrin-2 C20-methyltransferase / precorrin-3B C17-methyltransferase: OCO_24260.
- 4'-Hydroxyacetophenone <=> 4-Hydroxyphenyl acetate. 4'-Hydroxyacetophenone + NADPH + H+ + Oxygen <=> 4-Hydroxyphenyl acetate + NADP+ + H2O (R06892, EC 1.14.13.84). Catalysed by 4-hydroxyacetophenone monooxygenase: OCO_26400.
- 4-Fluoromuconolactone <=> 2-Maleylacetate. 4-Fluoromuconolactone + H2O <=> 2-Maleylacetate + Hydrofluoric acid (R08121, EC 3.1.1.45). Catalysed by carboxymethylenebutenolidase: OCO_24360, OCO_34780.
- Linamarin <=> Acetone cyanohydrin. Linamarin + H2O <=> Acetone cyanohydrin + beta-D-Glucose (R10040, EC 3.2.1.21). Catalysed by beta-glucosidase: OCO_49130.
- (S)-2-Aminobutanoate <=> 2-Oxobutanoate. (S)-2-Aminobutanoate + 2-Oxoglutarate <=> 2-Oxobutanoate + L-Glutamate (R10991, EC 2.6.1.42). Catalysed by branched-chain amino acid aminotransferase: OCO_22300.
- (S)-2-Aminobutanoate <=> gamma-L-Glutamyl-L-2-aminobutyrate. ATP + L-Glutamate + (S)-2-Aminobutanoate <=> ADP + Orthophosphate + gamma-L-Glutamyl-L-2-aminobutyrate (R10993, EC 6.3.2.2). Catalysed by glutamate---cysteine ligase: OCO_03520.
- Triacylated phosphatidyl-myo-inositol tetramannoside <=> Triacylated phosphatidyl-myo-inositol pentamannoside. beta-D-Mannosylphosphodecaprenol + Triacylated phosphatidyl-myo-inositol tetramannoside <=> Decaprenol phosphate + Triacylated phosphatidyl-myo-inositol pentamannoside (R11997, EC 2.4.1.-). Catalysed by alpha-1,2-mannosyltransferase: OCO_12090.
- Bilirubin <=> Biliverdin. Bilirubin + Oxidised coenzyme F420-(gamma-Glu)n <=> Biliverdin + Reduced coenzyme F420-(gamma-Glu)n (R12481, EC 1.3.98.-). Catalysed by F420H(2)-dependent biliverdin reductase: OCO_24190.
- Daidzin <=> Daidzein. Daidzin + H2O <=> Daidzein + beta-D-Glucose (R13051, EC 3.2.1.21). Catalysed by beta-glucosidase: OCO_49130.
- 1,3,4,6-Tetrachloro-1,4-cyclohexadiene + H2O <=> 2,4,5-Trichloro-2,5-cyclohexadiene-1-ol + Hydrochloric acid (R05369, EC 3.8.1.5). Catalysed by haloalkane dehalogenase: OCO_03110, OCO_20930.
- 2,4,5-Trichloro-2,5-cyclohexadiene-1-ol + H2O <=> 2,5-Dichloro-2,5-cyclohexadiene-1,4-diol + Hydrochloric acid (R05370, EC 3.8.1.5). Catalysed by haloalkane dehalogenase: OCO_03110, OCO_20930.

[Other genes on the map]
- OCO_05450: hypothetical protein [K01822; EC 5.3.3.1]
- OCO_05970: steroid delta-isomerase [K01822; EC 5.3.3.1]
- OCO_11160: steroid delta-isomerase [K01822; EC 5.3.3.1]
- OCO_15430: steroid delta-isomerase [K01822; EC 5.3.3.1]
- OCO_15830: F0F1 ATP synthase subunit A [K02108]
- OCO_15850: F0F1 ATP synthase subunit B [K02109]
- OCO_15860: F0F1 ATP synthase subunit delta [K02109, K02113]
- OCO_15840: ATP synthase F0 sector subunit C [K02110]
- OCO_15870: F0F1 ATP synthase subunit alpha [K02111; EC 7.1.2.2, 7.2.2.1]
- OCO_15890: F0F1 ATP synthase subunit beta [K02112; EC 7.1.2.2, 7.2.2.1]
- OCO_15900: F0F1 ATP synthase subunit epsilon [K02114]
- OCO_15880: F0F1 ATP synthase subunit gamma [K02115]
- OCO_37340: ctaD [K02274; EC 7.1.1.9]
- OCO_22410: cytochrome c oxidase, subunit 2 [K02275; EC 7.1.1.9]
- OCO_22480: cytochrome c oxidase, subunit 3 [K02276; EC 7.1.1.9]
- OCO_07170: FdxB protein [K02639]
- OCO_22750: pbpB [K03587; EC 3.4.16.4]
- OCO_10020: dehydrogenase [K03885; EC 1.6.5.9]
- OCO_26980: DoxD family protein/pyridine nucleotide-disulfide oxidoreductase [K03885; EC 1.6.5.9]
- OCO_39420: hypothetical protein [K03885; EC 1.6.5.9]
- OCO_46830: DoxD family protein/pyridine nucleotide-disulfide oxidoreductase [K03885; EC 1.6.5.9]
- OCO_22470: qcrC [K03889; EC 7.1.1.8]
- OCO_22460: putative ubiquinol-cytochrome c reductase, iron-sulfur subunit QcrA [K03890; EC 7.1.1.8]
- OCO_22450: cytochrome b6 [K03891; EC 7.1.1.8]
- OCO_00180: PbpA protein [K05364]
- OCO_36020: dacB [K07258; EC 3.4.16.4]
- OCO_41720: D-alanyl-D-alanine carboxypeptidase [K07258; EC 3.4.16.4]
- OCO_04410: D-alanyl-D-alanine carboxypeptidase/D-alanyl-D-alanine-endopeptidase [K07259; EC 3.4.16.4, 3.4.21.-]
- OCO_02350: hypothetical protein [K13686; EC 2.4.2.46]
- OCO_02180: hypothetical protein [K13687; EC 2.4.2.-]
- OCO_29810: hypothetical protein [K14340; EC 2.4.1.-]
- OCO_47490: hypothetical protein [K14340; EC 2.4.1.-]
- OCO_41530: hypothetical protein [K21302; EC 3.1.3.64]
- OCO_28300: fatty acid desaturase [K22769; EC 1.14.19.-]
- OCO_29000: fatty acid desaturase [K22769; EC 1.14.19.-]
- OCO_40540: fatty acid desaturase [K22769; EC 1.14.19.-]
- OCO_49970: desA3_2 [K22769; EC 1.14.19.-]
- OCO_28310: ferredoxin [K22770]
- OCO_40550: oxidoreductase [K22770]
- OCO_49980: hypothetical protein [K22770]
- OCO_22420: cytochrome c oxidase polypeptide 4 [K27109; EC 7.1.1.9]
- OCO_40900: cell wall biosynthesis protein [K27775]

[Modules complete in this genome]
- Valine/isoleucine biosynthesis, pyruvate => valine / 2-oxobutanoate => isoleucine (M00019)
- Serine biosynthesis, glycerate-3P => serine (M00020)
- Cysteine biosynthesis, serine => cysteine (M00021)
- GABA (gamma-Aminobutyrate) shunt (M00027)
- C10-C20 isoprenoid biosynthesis, bacteria (M00364)
- C10-C20 isoprenoid biosynthesis, archaea (M00365)
- Histidine biosynthesis, PRPP => histidine (M00026)
- Ornithine biosynthesis, glutamate => ornithine (M00028)
- Methionine degradation (M00035)
- De novo purine biosynthesis, PRPP + glutamine => IMP (M00048)
- Adenine ribonucleotide biosynthesis, IMP => ADP,ATP (M00049)
- Guanine ribonucleotide biosynthesis, IMP => GDP,GTP (M00050)
- Pyrimidine ribonucleotide biosynthesis, UMP => UDP/UTP,CDP/CTP (M00052)
- Deoxyribonucleotide biosynthesis, ADP/GDP/CDP/UDP => dATP/dGTP/dCTP/dUTP (M00053)
- beta-Oxidation, acyl-CoA synthesis (M00086)
- Cysteine biosynthesis, homocysteine + serine => cysteine (M00338)
- NADH:quinone oxidoreductase, prokaryotes (M00144)
- Succinate dehydrogenase, prokaryotes (M00149)
- Citrate cycle, first carbon oxidation, oxaloacetate => 2-oxoglutarate (M00010)
- Citrate cycle, second carbon oxidation, 2-oxoglutarate => oxaloacetate (M00011)
- Glyoxylate cycle (M00012)
- Glycolysis, core module involving three-carbon compounds (M00002)
- Gluconeogenesis, oxaloacetate => fructose-6P (M00003)
- Pentose phosphate pathway (Pentose phosphate cycle) (M00004)
- PRPP biosynthesis, ribose-5P => PRPP (M00005)
- Pentose phosphate pathway, oxidative phase, glucose-6P => ribulose-5P (M00006)
- Glycolysis (Embden-Meyerhof pathway), glucose => pyruvate (M00001)
- NAD biosynthesis, aspartate => quinolinate => NAD (M00115)
- Pantothenate biosynthesis, valine/L-aspartate => pantothenate (M00119)
- Pentose phosphate pathway, non-oxidative phase, fructose-6P => ribose-5P (M00007)
- Citrate cycle (TCA cycle, Krebs cycle) (M00009)
- Proline biosynthesis, glutamate => proline (M00015)
- Lysine biosynthesis, succinyl-DAP pathway, aspartate => lysine (M00016)
- Methionine biosynthesis, aspartate => homoserine => methionine (M00017)
- Threonine biosynthesis, aspartate => homoserine => threonine (M00018)
- Coenzyme A biosynthesis, pantothenate => CoA (M00120)
- Cobalamin biosynthesis, cobyrinate a,c-diamide => cobalamin (M00122)
- Biotin biosynthesis, pimeloyl-ACP/CoA => biotin (M00123)
- C5 isoprenoid biosynthesis, non-mevalonate pathway (M00096)
- Lycopene biosynthesis, geranylgeranyl-PP => lycopene (M00097)
- Propanoyl-CoA metabolism, propanoyl-CoA => succinyl-CoA (M00741)
- Assimilatory sulfate reduction, sulfate => H2S (M00176)
- Trans-cinnamate degradation, trans-cinnamate => acetyl-CoA (M00545)
- Cytochrome bc1 complex respiratory unit (M00151)
- Cytochrome c oxidase, prokaryotes (M00155)
- UDP-Glc biosynthesis, Glc => UDP-Glc (M00549)
- Glycine cleavage system (M00621)
- Galactose degradation, Leloir pathway, galactose => alpha-D-glucose-1P (M00632)
- UDP-Gal biosynthesis, Gal => UDP-Gal (M00554)
- Dissimilatory nitrate reduction, nitrate => ammonia (M00530)
- Isoleucine biosynthesis, threonine => 2-oxobutanoate => isoleucine (M00570)
- F-type ATPase, prokaryotes and chloroplasts (M00157)
- Phosphate acetyltransferase-acetate kinase pathway, acetyl-CoA => acetate (M00579)
- Leucine biosynthesis, 2-oxoisovalerate => 2-oxoisocaproate (M00432)
- Fatty acid biosynthesis, initiation (M00082)
- Fatty acid biosynthesis, elongation (M00083)
- CAM (Crassulacean acid metabolism), dark (M00168)
- Pyruvate oxidation, pyruvate => acetyl-CoA (M00307)
- beta-Oxidation (M00087)
- Phosphatidylethanolamine (PE) biosynthesis, PA => PS => PE (M00093)
- Arginine biosynthesis, ornithine => arginine (M00844)
- Siroheme biosynthesis, glutamyl-tRNA => siroheme (M00846)
- dTDP-L-Rha biosynthesis, Glc-1P => dTDP-L-Rha (M00793)
- Glycogen biosynthesis, glucose-1P => glycogen/starch (M00854)
- Lipoic acid biosynthesis, plants and bacteria, octanoyl-ACP => dihydrolipoyl-E2/H (M00881)
- Pyrimidine deoxyribonucleotide biosynthesis, UDP => dTTP (M00938)
- Proline degradation, proline => glutamate (M00970)
- Heme biosynthesis, bacteria, glutamyl-tRNA => coproporphyrin III => heme (M00926)
- UDP-GlcNAc biosynthesis, prokaryotes, Fru-6P => UDP-GlcNAc (M00909)
- Pyridoxal phosphate biosynthesis, R5P + glyceraldehyde-3P + glutamine => pyridoxal-P (M00916)
- UDP-MurNAc biosynthesis, Fru-6P => UDP-MurNAc (M00995)
- GDP-L-Fuc biosynthesis, GDP-Man => GDP-L-Fuc (M01016)
- UDP-GlcA/GalA biosynthesis, UDP-Glc => UDP-GlcA => UDP-GalA (M00999)
- Ergothioneine biosynthesis, bacteria, histidine => ergothioneine (M01062)
- Galactofuranan biosynthesis, decaprenyl phosphate + UDP-GlcNAc (+ dTDP-Rha/UDP-Galf) => GL-5 (M00888)
- GDP-D-Rha4N biosynthesis, Fru-6P => GDP-D-Rha4N (M01006)
- Mycolic acid biosynthesis, meromycolic acid + alpha-carboxyacyl-CoA + trehalose => TMM => TDM/mAGP/GMM (M00887)
- UDP-Galf biosynthesis, UDP-Glc => UDP-Galf (M01004)
- Meromycolic acid biosynthesis, initiation and elongation FAS II (KasA) (M00885)
- Methylcitrate cycle (M00982)
- GDP-Man biosynthesis, Fru-6P => GDP-Man (M01000)
- Meromycolic acid biosynthesis, initiation and elongation FAS II (KasA and KasB) (M00886)
